Pathway: Nucleotide metabolism - Ursus maritimus (polar bear)
KEGG pathway umr01232
Organism: Ursus maritimus (polar bear) (Eukaryotes > Animals > Mammals > Carnivora)
Genes are placed on KEGG's reference pathway by orthology. The organism may not use every step.
Class: Pathway map

Deoxyribonucleotide biosynthesis, ADP/GDP/CDP/UDP => dATP/dGTP/dCTP/dUTP (module M00053, complete in this genome):
Step 1: ADP => dADP. dADP + Thioredoxin disulfide + H2O <=> Thioredoxin + ADP (R02017, EC 1.17.4.1). Catalysed by ribonucleoside-diphosphate reductase subunit M1: RRM1 (103678102); ribonucleoside-diphosphate reductase subunit M2: RRM2 (103660736), RRM2B (103661517).
Step 2: dADP <=> dATP. ATP + dADP <=> ADP + dATP (R01137, EC 2.7.4.6). Catalysed by nucleoside-diphosphate kinase: NME1 (103660254), NME7 (103667663), NME4 (103668454), NME6 (103674858), NME3 (121103858), 121105022; adenylate/nucleoside-diphosphate kinase: AK9 (103677023).
Step 3: New starting compound: GDP => dGDP. dGDP + Thioredoxin disulfide + H2O <=> GDP + Thioredoxin (R02019, EC 1.17.4.1). Catalysed by ribonucleoside-diphosphate reductase subunit M1: RRM1; ribonucleoside-diphosphate reductase subunit M2: RRM2, RRM2B.
Step 4: dGDP <=> dGTP. ATP + dGDP <=> ADP + dGTP (R01857, EC 2.7.4.6). Catalysed by nucleoside-diphosphate kinase: NME1, NME7, NME4, NME6, NME3, 121105022; adenylate/nucleoside-diphosphate kinase: AK9.
Step 5: New starting compound: CDP => dCDP. dCDP + Thioredoxin disulfide + H2O <=> Thioredoxin + CDP (R02024, EC 1.17.4.1). Catalysed by ribonucleoside-diphosphate reductase subunit M1: RRM1; ribonucleoside-diphosphate reductase subunit M2: RRM2, RRM2B.
Step 6: dCDP <=> dCTP. ATP + dCDP <=> ADP + dCTP (R02326, EC 2.7.4.6). Catalysed by nucleoside-diphosphate kinase: NME1, NME7, NME4, NME6, NME3, 121105022; adenylate/nucleoside-diphosphate kinase: AK9.
Step 7: New starting compound: UDP <=> dUDP. dUDP + Thioredoxin disulfide + H2O <=> Thioredoxin + UDP (R02018, EC 1.17.4.1). Catalysed by ribonucleoside-diphosphate reductase subunit M1: RRM1; ribonucleoside-diphosphate reductase subunit M2: RRM2, RRM2B.
Step 8: dUDP <=> dUTP. ATP + dUDP <=> ADP + dUTP (R02331, EC 2.7.4.6). Catalysed by nucleoside-diphosphate kinase: NME1, NME7, NME4, NME6, NME3, 121105022; adenylate/nucleoside-diphosphate kinase: AK9.

Adenine ribonucleotide degradation, AMP => Urate (module M00958, complete in this genome):
Step 1: AMP => IMP. AMP + H2O <=> IMP + Ammonia (R00181, EC 3.5.4.6). Catalysed by AMP deaminase: AMPD3 (103656395), AMPD1 (103669423), AMPD2 (103675203).
Step 2: IMP => Inosine. IMP + H2O <=> Inosine + Orthophosphate (R01126, EC 3.1.3.5). Catalysed by 5'-nucleotidase: NT5M (103658489), NT5C (103665725), NT5C1A (103666350), NT5C1B (103671709), NT5DC4 (103671866), NT5C2 (103682122); 5'-nucleotidase: NT5E (103657447).
Step 3: From the substrate of step 1: AMP => Adenosine. AMP + H2O <=> Adenosine + Orthophosphate (R00183, EC 3.1.3.5). Catalysed by 5'-nucleotidase: NT5M, NT5C, NT5C1A, NT5C1B, NT5DC4, NT5C2; 5'-nucleotidase: NT5E.
Step 4: Adenosine => Inosine. Adenosine + H2O <=> Inosine + Ammonia (R01560, EC 3.5.4.4). Catalysed by adenosine deaminase: ADA (103669731); purine-nucleoside/S-methyl-5'-thioadenosine phosphorylase / adenosine deaminase: LACC1 (103677572); adenosine deaminase CECR1: ADA2 (103675700).
Step 5: Inosine <=> Hypoxanthine. Inosine + Orthophosphate <=> Hypoxanthine + alpha-D-Ribose 1-phosphate (R01863, EC 2.4.2.1). Catalysed by purine-nucleoside phosphorylase: PNP (103656309); purine-nucleoside/S-methyl-5'-thioadenosine phosphorylase / adenosine deaminase: LACC1.
Step 6: Hypoxanthine => Xanthine. Hypoxanthine + NAD+ + H2O <=> Xanthine + NADH + H+ (R01768, EC 1.17.1.4). Catalysed by xanthine dehydrogenase/oxidase: XDH (103671606). Alternatively: Hypoxanthine + Oxygen + H2O <=> Xanthine + Hydrogen peroxide (R01769, EC 1.17.3.2). Catalysed by xanthine dehydrogenase/oxidase: XDH.
Step 7: Xanthine => Urate. Xanthine + NAD+ + H2O <=> Urate + NADH + H+ (R02103, EC 1.17.1.4). Catalysed by xanthine dehydrogenase/oxidase: XDH. Alternatively: Xanthine + H2O + Oxygen <=> Urate + Hydrogen peroxide (R02107, EC 1.17.3.2). Catalysed by xanthine dehydrogenase/oxidase: XDH.

Pyrimidine deoxyribonucleotide biosynthesis, UDP => dTTP (module M00938, complete in this genome):
Step 1: UDP <=> dUDP. Reaction R02018 (RRM1, RRM2, RRM2B), as in step 7 of module M00053.
Step 2: dUDP <=> dUTP. Reaction R02331 (NME1, NME7, NME4, NME6, NME3, 121105022, AK9), as in step 8 of module M00053.
Step 3: dUTP => dUMP. dUTP + H2O <=> dUMP + Diphosphate (R02100, EC 3.6.1.23). Catalysed by dUTP diphosphatase: DUT (103676713).
Step 4: dUMP => dTMP. dUMP + 5,10-Methylenetetrahydrofolate <=> Dihydrofolate + dTMP (R02101, EC 2.1.1.45). Catalysed by thymidylate synthase: TYMS (103664709).
Step 5: dTMP => dTDP. ATP + dTMP <=> ADP + dTDP (R02094, EC 2.7.4.9). Catalysed by dTMP kinase: DTYMK (103662803).
Step 6: dTDP <=> dTTP. ATP + dTDP <=> ADP + dTTP (R02093, EC 2.7.4.6). Catalysed by nucleoside-diphosphate kinase: NME1, NME7, NME4, NME6, NME3, 121105022; adenylate/nucleoside-diphosphate kinase: AK9.

Adenine ribonucleotide biosynthesis, IMP => ADP,ATP (module M00049, complete in this genome):
Step 1: IMP => N6-(1,2-Dicarboxyethyl)-AMP. GTP + IMP + L-Aspartate <=> GDP + Orthophosphate + N6-(1,2-Dicarboxyethyl)-AMP (R01135, EC 6.3.4.4). Catalysed by adenylosuccinate synthase: ADSS2 (103668952), ADSS1 (103676912).
Step 2: N6-(1,2-Dicarboxyethyl)-AMP => AMP. N6-(1,2-Dicarboxyethyl)-AMP <=> Fumarate + AMP (R01083, EC 4.3.2.2). Catalysed by adenylosuccinate lyase: ADSL (103676365).
Step 3: AMP <=> ADP. ATP + AMP <=> 2 ADP (R00127, EC 2.7.4.3). Catalysed by adenylate kinase: AK5 (103662992), AK4 (103663050), AK2 (103666427), AK7 (103669594), AK1 (103670295), AK8 (103670400), 121102563; adenylate kinase: AK6 (103663608); adenylate/nucleoside-diphosphate kinase: AK9. Alternatively: Nucleoside triphosphate + AMP <=> NDP + ADP (R00333, EC 2.7.4.10). Catalysed by nucleoside-triphosphate--adenylate kinase: AK3 (103663216), 103679957.
Step 4: ADP <=> ATP. ATP + NDP <=> ADP + Nucleoside triphosphate (R00331, EC 2.7.4.6). Catalysed by nucleoside-diphosphate kinase: NME1, NME7, NME4, NME6, NME3, 121105022; adenylate/nucleoside-diphosphate kinase: AK9.

Guanine ribonucleotide biosynthesis, IMP => GDP,GTP (module M00050, complete in this genome):
Step 1: IMP => Xanthosine 5'-phosphate. IMP + NAD+ + H2O <=> Xanthosine 5'-phosphate + NADH + H+ (R01130, EC 1.1.1.205). Catalysed by IMP dehydrogenase: IMPDH2 (103674836), IMPDH1 (103676695).
Step 2: Xanthosine 5'-phosphate => GMP. ATP + Xanthosine 5'-phosphate + Ammonia <=> AMP + Diphosphate + GMP (R01230, EC 6.3.5.2). Catalysed by GMP synthase (glutamine-hydrolysing): GMPS (103681384). Alternatively: ATP + Xanthosine 5'-phosphate + L-Glutamine + H2O <=> AMP + Diphosphate + GMP + L-Glutamate (R01231, EC 6.3.5.2). Catalysed by GMP synthase (glutamine-hydrolysing): GMPS.
Step 3: GMP <=> GDP. ATP + GMP <=> ADP + GDP (R00332, EC 2.7.4.8). Catalysed by guanylate kinase: GUK1 (103678869).
Step 4: GDP <=> GTP. ATP + GDP <=> ADP + GTP (R00330, EC 2.7.4.6). Catalysed by nucleoside-diphosphate kinase: NME1, NME7, NME4, NME6, NME3, 121105022; adenylate/nucleoside-diphosphate kinase: AK9.

Pyrimidine ribonucleotide biosynthesis, UMP => UDP/UTP,CDP/CTP (module M00052, complete in this genome):
Step 1: UMP <=> UDP. ATP + UMP <=> ADP + UDP (R00158, EC 2.7.4.14). Catalysed by UMP-CMP kinase: CMPK1 (103670889); UMP-CMP kinase 2, mitochondrial: CMPK2 (103658121).
Step 2: UDP <=> UTP. ATP + UDP <=> ADP + UTP (R00156, EC 2.7.4.6). Catalysed by nucleoside-diphosphate kinase: NME1, NME7, NME4, NME6, NME3, 121105022; adenylate/nucleoside-diphosphate kinase: AK9.
Step 3: UTP => CTP. ATP + UTP + Ammonia <=> ADP + Orthophosphate + CTP (R00571, EC 6.3.4.2). Catalysed by CTP synthase: CTPS2 (103668150), CTPS1 (103670847). Alternatively: ATP + UTP + L-Glutamine + H2O <=> ADP + Orthophosphate + CTP + L-Glutamate (R00573, EC 6.3.4.2). Catalysed by CTP synthase: CTPS2, CTPS1.
Step 4: CTP <=> CDP. ATP + CDP <=> ADP + CTP (R00570, EC 2.7.4.6). Catalysed by nucleoside-diphosphate kinase: NME1, NME7, NME4, NME6, NME3, 121105022; adenylate/nucleoside-diphosphate kinase: AK9.

Guanine ribonucleotide degradation, GMP => Urate (module M00959, complete in this genome):
Step 1: GMP => Guanosine. GMP + H2O <=> Guanosine + Orthophosphate (R01227, EC 3.1.3.5). Catalysed by 5'-nucleotidase: NT5M, NT5C, NT5C1A, NT5C1B, NT5DC4, NT5C2; 5'-nucleotidase: NT5E.
Step 2: Guanosine <=> Guanine. Guanosine + Orthophosphate <=> Guanine + alpha-D-Ribose 1-phosphate (R02147, EC 2.4.2.1). Catalysed by purine-nucleoside phosphorylase: PNP; purine-nucleoside/S-methyl-5'-thioadenosine phosphorylase / adenosine deaminase: LACC1.
Step 3: Guanine => Xanthine. Guanine + H2O <=> Xanthine + Ammonia (R01676, EC 3.5.4.3). Catalysed by guanine deaminase: GDA (103663261).
Step 4: Xanthine => Urate. Reaction R02103 (XDH), as in step 7 of module M00958. Alternatively: Reaction R02107 (XDH), as in step 7 of module M00958.

Further reactions:
ADP => AMP. ADP + H2O <=> AMP + Orthophosphate (R00122, EC 3.6.1.5). Catalysed by apyrase: ENTPD1 (103671702), ENTPD8 (103675256), ENTPD3 (103680467).
Adenine <=> AMP. AMP + Diphosphate <=> Adenine + 5-Phospho-alpha-D-ribose 1-diphosphate (R00190, EC 2.4.2.7). Catalysed by adenine phosphoribosyltransferase: APRT (121103392).
Hypoxanthine => IMP. IMP + Diphosphate <=> Hypoxanthine + 5-Phospho-alpha-D-ribose 1-diphosphate (R01132, EC 2.4.2.8). Catalysed by hypoxanthine phosphoribosyltransferase: 103670322, HPRT1 (103672979).
GDP => GMP. GDP + H2O <=> GMP + Orthophosphate (R00328, EC 3.6.1.5, 3.6.1.6). Catalysed by apyrase: ENTPD1, ENTPD8, ENTPD3; ectonucleoside triphosphate diphosphohydrolase 5/6: ENTPD5 (103671253), ENTPD6 (103681915); ectonucleoside triphosphate diphosphohydrolase 4: ENTPD4 (121101890).
GMP => IMP. IMP + Ammonia + NADP+ <=> GMP + NADPH + H+ (R01134, EC 1.7.1.7). Catalysed by GMP reductase: GMPR (103664888), GMPR2 (103679284).
Deoxyguanosine => dGMP. ATP + Deoxyguanosine <=> ADP + dGMP (R01967, EC 2.7.1.113). Catalysed by deoxycitidine/deoxyadenosine/deoxyguanosine kinase: DCK (103665295); deoxyguanosine kinase: DGUOK (103671829).
dGMP => Deoxyguanosine. dGMP + H2O <=> Deoxyguanosine + Orthophosphate (R01968, EC 3.1.3.5, 3.1.3.89). Catalysed by 5'-nucleotidase: NT5M, NT5C, NT5C1A, NT5C1B, NT5DC4, NT5C2; 5'-deoxynucleotidase: HDDC2 (103663521); 5'-nucleotidase: NT5E.
Deoxyguanosine <=> Guanine. Deoxyguanosine + Orthophosphate <=> Guanine + 2-Deoxy-D-ribose 1-phosphate (R01969, EC 2.4.2.1). Catalysed by purine-nucleoside phosphorylase: PNP.
Guanine => GMP. GMP + Diphosphate <=> Guanine + 5-Phospho-alpha-D-ribose 1-diphosphate (R01229, EC 2.4.2.8). Catalysed by hypoxanthine phosphoribosyltransferase: 103670322, HPRT1.
dGMP <=> dGDP. ATP + dGMP <=> ADP + dGDP (R02090, EC 2.7.4.8). Catalysed by guanylate kinase: GUK1.
CDP => CMP. CDP + H2O <=> CMP + Orthophosphate (R00514, EC 3.6.1.5). Catalysed by apyrase: ENTPD1, ENTPD8, ENTPD3.
UMP => Uridine. UMP + H2O <=> Uridine + Orthophosphate (R00963, EC 3.1.3.5). Catalysed by 5'-nucleotidase: NT5M, NT5C, NT5C1A, NT5C1B, NT5DC4, NT5C2; 5'-nucleotidase: NT5E.
Uridine => UMP. ATP + Uridine <=> ADP + UMP (R00964, EC 2.7.1.48). Catalysed by uridine kinase: UCK2 (103658220), UCKL1 (103660528), UCK1 (103670407).
Uridine => UMP. GTP + Uridine <=> GDP + UMP (R00968, EC 2.7.1.48). Catalysed by uridine kinase: UCK2, UCKL1, UCK1.
Uridine <=> Uracil. Uridine + Orthophosphate <=> Uracil + alpha-D-Ribose 1-phosphate (R01876, EC 2.4.2.3). Catalysed by uridine phosphorylase: UPP2 (103659859), UPP1 (103674558).
CMP => Cytidine. CMP + H2O <=> Cytidine + Orthophosphate (R00511, EC 3.1.3.5, 3.1.3.91). Catalysed by 5'-nucleotidase: NT5M, NT5C, NT5C1A, NT5C1B, NT5DC4, NT5C2; 5'-nucleotidase: NT5E; 7-methylguanosine nucleotidase: NT5C3A (103658960), NT5C3B (103672558).
Cytidine => CMP. ATP + Cytidine <=> ADP + CMP (R00513, EC 2.7.1.48). Catalysed by uridine kinase: UCK2, UCKL1, UCK1.
CMP <=> CDP. ATP + CMP <=> ADP + CDP (R00512, EC 2.7.4.14). Catalysed by UMP-CMP kinase: CMPK1; UMP-CMP kinase 2, mitochondrial: CMPK2.
Cytidine => CMP. GTP + Cytidine <=> GDP + CMP (R00517, EC 2.7.1.48). Catalysed by uridine kinase: UCK2, UCKL1, UCK1.
Cytidine => Uridine. Cytidine + H2O <=> Uridine + Ammonia (R01878, EC 3.5.4.5). Catalysed by cytidine deaminase: CDA (103666591).
dCTP => dCMP. dCTP + H2O <=> dCMP + Diphosphate (R01668, EC 3.6.1.12). Catalysed by dCTP diphosphatase: DCTPP1 (103657859).
dCMP => dUMP. dCMP + H2O <=> dUMP + Ammonia (R01663, EC 3.5.4.12). Catalysed by dCMP deaminase: DCTD (103679715).
dUMP => dUDP. ATP + dUMP <=> ADP + dUDP (R02098, EC 2.7.4.9). Catalysed by dTMP kinase: DTYMK.
dUMP => Deoxyuridine. dUMP + H2O <=> Deoxyuridine + Orthophosphate (R02102, EC 3.1.3.5, 3.1.3.89). Catalysed by 5'-nucleotidase: NT5M, NT5C, NT5C1A, NT5C1B, NT5DC4, NT5C2; 5'-deoxynucleotidase: HDDC2; 5'-nucleotidase: NT5E.
Deoxyuridine => dUMP. ATP + Deoxyuridine <=> ADP + dUMP (R02099, EC 2.7.1.21). Catalysed by thymidine kinase: TK1 (103665962), TK2 (103673686).
dCMP => Deoxycytidine. dCMP + H2O <=> Deoxycytidine + Orthophosphate (R01664, EC 3.1.3.5, 3.1.3.89). Catalysed by 5'-nucleotidase: NT5M, NT5C, NT5C1A, NT5C1B, NT5DC4, NT5C2; 5'-deoxynucleotidase: HDDC2; 5'-nucleotidase: NT5E.
Deoxycytidine => dCMP. ATP + Deoxycytidine <=> ADP + dCMP (R01666, EC 2.7.1.74). Catalysed by deoxycitidine/deoxyadenosine/deoxyguanosine kinase: DCK.
dCMP <=> dCDP. ATP + dCMP <=> ADP + dCDP (R01665, EC 2.7.4.14). Catalysed by UMP-CMP kinase: CMPK1; UMP-CMP kinase 2, mitochondrial: CMPK2.
Deoxycytidine => Deoxyuridine. Deoxycytidine + H2O <=> Deoxyuridine + Ammonia (R02485, EC 3.5.4.5). Catalysed by cytidine deaminase: CDA.
dTMP => Thymidine. dTMP + H2O <=> Thymidine + Orthophosphate (R01569, EC 3.1.3.5, 3.1.3.89). Catalysed by 5'-nucleotidase: NT5M, NT5C, NT5C1A, NT5C1B, NT5DC4, NT5C2; 5'-deoxynucleotidase: HDDC2; 5'-nucleotidase: NT5E.
Thymidine => dTMP. ATP + Thymidine <=> ADP + dTMP (R01567, EC 2.7.1.21). Catalysed by thymidine kinase: TK1, TK2.
dTDP => dTMP. dTDP + H2O <=> dTMP + Orthophosphate (R02092, EC 3.6.1.5). Catalysed by apyrase: ENTPD1, ENTPD8, ENTPD3.
dTTP => dTDP. dTTP + H2O <=> dTDP + Orthophosphate (R02095, EC 3.6.1.5). Catalysed by apyrase: ENTPD1, ENTPD8, ENTPD3.
dTTP => dTMP. dTTP + H2O <=> dTMP + Diphosphate (R11323, EC 3.6.1.9, 3.6.1.-). Catalysed by ectonucleotide pyrophosphatase/phosphodiesterase family member 1/3: ENPP3 (103663410), ENPP1 (103663506); putative bifunctional nucleoside triphosphate pyrophosphatase / methyltransferase: ASMTL (103666291).
Adenosine <=> AMP. ATP + Adenosine <=> ADP + AMP (R00185, EC 2.7.1.20). Catalysed by adenosine kinase: ADK (103667840).
Adenosine <=> Adenine. Adenosine + Orthophosphate <=> Adenine + alpha-D-Ribose 1-phosphate (R01561, EC 2.4.2.1). Catalysed by purine-nucleoside phosphorylase: PNP; purine-nucleoside/S-methyl-5'-thioadenosine phosphorylase / adenosine deaminase: LACC1.
Xanthine => Xanthosine 5'-phosphate. Xanthosine 5'-phosphate + Diphosphate <=> Xanthine + 5-Phospho-alpha-D-ribose 1-diphosphate (R02142, EC 2.4.2.8). Catalysed by hypoxanthine phosphoribosyltransferase: 103670322, HPRT1.
Xanthosine 5'-phosphate => Xanthosine. Xanthosine 5'-phosphate + H2O <=> Xanthosine + Orthophosphate (R02719, EC 3.1.3.5). Catalysed by 5'-nucleotidase: NT5M, NT5C, NT5C1A, NT5C1B, NT5DC4, NT5C2; 5'-nucleotidase: NT5E.
Xanthosine <=> Xanthine. Xanthosine + Orthophosphate <=> Xanthine + alpha-D-Ribose 1-phosphate (R02297, EC 2.4.2.1). Catalysed by purine-nucleoside phosphorylase: PNP.
ATP => ADP. ATP + H2O <=> ADP + Orthophosphate (R00086, EC 3.6.1.15, 3.6.1.5, 3.6.1.-). Catalysed by adenosinetriphosphatase: ENTPD2 (103675250); apyrase: ENTPD1, ENTPD8, ENTPD3; nucleoside-triphosphatase: NTPCR (103661885).
ATP => AMP. ATP + H2O <=> AMP + Diphosphate (R00087, EC 3.6.1.9). Catalysed by ectonucleotide pyrophosphatase/phosphodiesterase family member 1/3: ENPP3, ENPP1.
GTP => GDP. GTP + H2O <=> GDP + Orthophosphate (R00335, EC 3.6.1.5). Catalysed by apyrase: ENTPD1, ENTPD8, ENTPD3.
GTP => GMP. GTP + H2O <=> GMP + Diphosphate (R00426, EC 3.6.1.9). Catalysed by ectonucleotide pyrophosphatase/phosphodiesterase family member 1/3: ENPP3, ENPP1.
UTP => UDP. UTP + H2O <=> UDP + Orthophosphate (R00159, EC 3.6.1.5). Catalysed by apyrase: ENTPD1, ENTPD8, ENTPD3.
UTP => UMP. UTP + H2O <=> UMP + Diphosphate (R00662, EC 3.6.1.9, 3.6.1.-). Catalysed by ectonucleotide pyrophosphatase/phosphodiesterase family member 1/3: ENPP3, ENPP1; putative bifunctional nucleoside triphosphate pyrophosphatase / methyltransferase: ASMTL.
CTP => CMP. CTP + H2O <=> CMP + Diphosphate (R00515, EC 3.6.1.9, 3.6.1.-). Catalysed by ectonucleotide pyrophosphatase/phosphodiesterase family member 1/3: ENPP3, ENPP1; putative bifunctional nucleoside triphosphate pyrophosphatase / methyltransferase: ASMTL.
CTP => CDP. CTP + H2O <=> CDP + Orthophosphate (R00569, EC 3.6.1.5). Catalysed by apyrase: ENTPD1, ENTPD8, ENTPD3.
XTP => Xanthosine 5'-phosphate. XTP + H2O <=> Xanthosine 5'-phosphate + Diphosphate (R02720, EC 3.6.1.66). Catalysed by XTP/dITP diphosphohydrolase: ITPA (103674390).
dIDP <=> dITP. ATP + dIDP <=> ADP + dITP (R03530, EC 2.7.4.6). Catalysed by nucleoside-diphosphate kinase: NME1, NME7, NME4, NME6, NME3, 121105022; adenylate/nucleoside-diphosphate kinase: AK9.
dITP => 2'-Deoxyinosine 5'-phosphate. dITP + H2O <=> 2'-Deoxyinosine 5'-phosphate + Diphosphate (R03531, EC 3.6.1.66). Catalysed by XTP/dITP diphosphohydrolase: ITPA.
2'-Deoxyinosine 5'-phosphate => Deoxyinosine. 2'-Deoxyinosine 5'-phosphate + H2O <=> Deoxyinosine + Orthophosphate (R12958, EC 3.1.3.5, 3.1.3.89). Catalysed by 5'-nucleotidase: NT5M, NT5C, NT5C1A, NT5C1B, NT5DC4, NT5C2; 5'-deoxynucleotidase: HDDC2; 5'-nucleotidase: NT5E.
Deoxyinosine <=> Hypoxanthine. Deoxyinosine + Orthophosphate <=> Hypoxanthine + 2-Deoxy-D-ribose 1-phosphate (R02748, EC 2.4.2.1). Catalysed by purine-nucleoside phosphorylase: PNP.
dIDP => 2'-Deoxyinosine 5'-phosphate. dIDP + H2O <=> 2'-Deoxyinosine 5'-phosphate + Orthophosphate (R10235, EC 3.6.1.64). Catalysed by U8 snoRNA-decapping enzyme: NUDT16 (121104278).
ITP => IDP. ITP + H2O <=> IDP + Orthophosphate (R00719, EC 3.6.1.5). Catalysed by apyrase: ENTPD1, ENTPD8, ENTPD3.
IDP <=> ITP. ATP + IDP <=> ADP + ITP (R00722, EC 2.7.4.6). Catalysed by nucleoside-diphosphate kinase: NME1, NME7, NME4, NME6, NME3, 121105022; adenylate/nucleoside-diphosphate kinase: AK9.
IDP => IMP. IDP + H2O <=> IMP + Orthophosphate (R00961, EC 3.6.1.5, 3.6.1.6, 3.6.1.64). Catalysed by apyrase: ENTPD1, ENTPD8, ENTPD3; ectonucleoside triphosphate diphosphohydrolase 5/6: ENTPD5, ENTPD6; ectonucleoside triphosphate diphosphohydrolase 4: ENTPD4; U8 snoRNA-decapping enzyme: NUDT16.
dAMP <=> dADP. ATP + dAMP <=> ADP + dADP (R01547, EC 2.7.4.3). Catalysed by adenylate kinase: AK5, AK4, AK2, AK7, AK1, AK8, 121102563; adenylate kinase: AK6; adenylate/nucleoside-diphosphate kinase: AK9.
dAMP => Deoxyadenosine. dAMP + H2O <=> Deoxyadenosine + Orthophosphate (R02088, EC 3.1.3.5, 3.1.3.89). Catalysed by 5'-nucleotidase: NT5M, NT5C, NT5C1A, NT5C1B, NT5DC4, NT5C2; 5'-deoxynucleotidase: HDDC2; 5'-nucleotidase: NT5E.
Deoxyadenosine => dAMP. ATP + Deoxyadenosine <=> ADP + dAMP (R02089, EC 2.7.1.76). Catalysed by deoxycitidine/deoxyadenosine/deoxyguanosine kinase: DCK.
Deoxyadenosine => Deoxyinosine. Deoxyadenosine + H2O <=> Deoxyinosine + Ammonia (R02556, EC 3.5.4.4). Catalysed by adenosine deaminase: ADA; adenosine deaminase CECR1: ADA2.
Deoxyadenosine <=> Adenine. Deoxyadenosine + Orthophosphate <=> Adenine + 2-Deoxy-D-ribose 1-phosphate (R02557, EC 2.4.2.1). Catalysed by purine-nucleoside phosphorylase: PNP.

Modules complete in this genome:
Adenine ribonucleotide biosynthesis, IMP => ADP,ATP (M00049)
Guanine ribonucleotide biosynthesis, IMP => GDP,GTP (M00050)
Pyrimidine ribonucleotide biosynthesis, UMP => UDP/UTP,CDP/CTP (M00052)
Deoxyribonucleotide biosynthesis, ADP/GDP/CDP/UDP => dATP/dGTP/dCTP/dUTP (M00053)
Pyrimidine deoxyribonucleotide biosynthesis, UDP => dTTP (M00938)
Guanine ribonucleotide degradation, GMP => Urate (M00959)
Adenine ribonucleotide degradation, AMP => Urate (M00958)
